HS (PaulineGHG/aucomana): L-isoleucine degradation I
Organism: an organism or community that the file does not name
3 reactions and 5 genes.

1. branched-chain-amino-acid transaminase (BRANCHED-CHAINAMINOTRANSFERILEU-RXN)
   L-isoleucine + 2-oxoglutarate <=> L-glutamate + (3S)-3-methyl-2-oxopentanoate  (cytosol)
   Genes: EcHS_A3987

2. Propanoyl-CoA:acetyl-CoA C-acyltransferase (METHYLACETOACETYLCOATHIOL-RXN)
   2-methylacetoacetyl-CoA + CoA <=> propanoyl-CoA + acetyl-CoA  (cytosol)
   Genes: (EcHS_A2365) or (EcHS_A4068) or (EcHS_A2493)

3. tiglyl-CoA hydratase (TIGLYLCOA-HYDROXY-RXN)
   (2S,3S)-3-hydroxy-2-methylbutanoyl-CoA <=> (E)-2-methylcrotonoyl-CoA + H2O  (cytosol)
   Genes: EcHS_A4452